alpha-Linolenic acid metabolism in an organism or community that the file does not name
Subsystem of kegg_model (ArnaudBelcour/kegg2bipartitegraph), a genome-scale metabolic model of an organism or community that the file does not name. It holds 58 reactions and 34 genes.

1. rxn07683
   3-Hydroxy-OPC6-CoA -> trans-2-Enoyl-OPC6-CoA + H2O  (cytosol)
   Genes: K10527

2. rxn07677
   ATP + (9S,13S,15Z)-12-Oxo-10,11-dihydrophyto-15-enoate + CoA -> AMP + Diphosphate + OPC8-CoA  (cytosol)
   Genes: K10526

3. rxn07678
   OPC8-CoA + FAD -> trans-2-Enoyl-OPC8-CoA + FADH2  (cytosol)
   Genes: K00232

4. rxn07680
   3-Hydroxy-OPC8-CoA + NAD+ -> 3-Oxo-OPC8-CoA + NADH + H+  (cytosol)
   Genes: K10527

5. rxn07679
   3-Hydroxy-OPC8-CoA -> trans-2-Enoyl-OPC8-CoA + H2O  (cytosol)
   Genes: K10527

6. rxn07649
   Phosphatidylcholine + H2O -> 1-Acyl-sn-glycero-3-phosphocholine + (9Z,12Z,15Z)-Octadecatrienoic acid  (cytosol)
   Genes: K01047 or K01058 or K14621 or K14674 or K16342 or K16343 or K16817

7. R12775
   (9Z,12Z,15Z)-Octadecatrienoic acid + Oxygen -> 2(R)-HPOT  (cytosol)
   Genes: K10529

8. rxn07651
   (9Z,12Z,15Z)-Octadecatrienoic acid + Reduced acceptor + Oxygen -> Stearidonic acid + Acceptor + 2 H2O  (cytosol)
   Genes: K10226

9. rxn07654
   (9Z,12Z,15Z)-Octadecatrienoic acid + Oxygen -> 9(S)-HPOT  (cytosol)
   Genes: K00454

10. rxn07658
   9(S)-HPOT -> 9-Oxononanoic acid + 3,6-Nonadienal  (cytosol)
   Genes: K10528

11. (8E)-9-[(1E,3Z,6Z)-nona-1,3,6-trien-1-yloxy]non-8-enoate synthase
   9(S)-HPOT -> Colnelenic acid + H2O  (cytosol)

12. rxn07655
   9(S)-HPOT -> 9,10-EOT + H2O  (cytosol)
   Genes: K01723

13. rxn07656
   9,10-EOT -> 10-OPDA  (cytosol)

14. rxn07659
   (9Z,12Z,15Z)-Octadecatrienoic acid + Oxygen -> 13(S)-HPOT  (cytosol)
   Genes: K00454

15. rxn07660
   13(S)-HPOT -> 12-Oxo-9(Z)-dodecenoic acid + 3-Hexenal  (cytosol)
   Genes: K10528

16. 3-hexenol:NAD+ oxidoreductase
   3-Hexenal + NADH + H+ -> 3-Hexenol + NAD+  (cytosol)
   Genes: K18857

17. acetyl-CoA:(3Z)-hex-3-en-1-ol acetyltransferase
   Acetyl-CoA + 3-Hexenol -> (3Z)-Hex-3-en-1-yl acetate + CoA  (cytosol)
   Genes: K18858

18. rxn07662
   12-Oxo-9(Z)-dodecenoic acid -> Traumatin  (cytosol)

19. (9Z,11E,15Z)-(13S)-hydroperoxyoctadeca-9,11,15-trienoate 12,13-hydro-lyase [(9Z,15Z)-(13S)-12,13-epoxyoctadeca-9,11,15-trienoate-forming]
   13(S)-HPOT -> (9Z,15Z)-(13S)-12,13-Epoxyoctadeca-9,11,15-trienoic acid + H2O  (cytosol)
   Genes: K01723

20. (9Z)-(13S)-12,13-epoxyoctadeca-9,11,15-trienoate isomerase
   (9Z,15Z)-(13S)-12,13-Epoxyoctadeca-9,11,15-trienoic acid -> (9S,13S,15Z)-12-Oxophyto-10,15-dienoate  (cytosol)
   Genes: K10525

21. R13646
   (9S,13S,15Z)-12-Oxophyto-10,15-dienoate -> iso-12-OPDA  (cytosol)

22. R13647
   iso-12-OPDA -> 3,7-Didehydrojasmonate  (cytosol)

23. R13648
   3,7-Didehydrojasmonate -> Jasmone + CO2  (cytosol)

24. R13649
   Jasmone -> (Z,S)-Jasmolone  (cytosol)
   Genes: K29093

25. R13650
   (Z,S)-Jasmolone -> Pyrethrolone  (cytosol)
   Genes: K29094

26. R13663
   Pyrethrolone + Chrysanthemoyl-CoA -> Pyrethrin I  (cytosol)
   Genes: K29100

27. R13666
   Pyrethrolone + Pyrethroyl-CoA -> Pyrethrin II  (cytosol)
   Genes: K29100

28. R13651
   (Z,S)-Jasmolone -> (Z,S)-Cinerolone  (cytosol)

29. R13665
   (Z,S)-Cinerolone + Chrysanthemoyl-CoA -> Cinerin I  (cytosol)
   Genes: K29100

30. R13668
   (Z,S)-Cinerolone + Pyrethroyl-CoA -> Cinerin II  (cytosol)
   Genes: K29100

31. R13664
   (Z,S)-Jasmolone + Chrysanthemoyl-CoA -> Jasmolin I  (cytosol)
   Genes: K29100

32. R13667
   (Z,S)-Jasmolone + Pyrethroyl-CoA -> Jasmolin II  (cytosol)
   Genes: K29100

33. R12140
   (9Z,15Z)-(13S)-12,13-Epoxyoctadeca-9,11,15-trienoic acid + H2O -> 9-Hydroxy-12-oxo-10(E),15(Z)-octadecadienoic acid  (cytosol)

34. R12141
   9-Hydroxy-12-oxo-10(E),15(Z)-octadecadienoic acid + NADPH + H+ -> 9-Hydroxy-12-oxo-15(Z)-octadecenoic acid + NADP+  (cytosol)
   Genes: K00224

35. rxn07686
   OPC4-CoA + FAD -> trans-2-Enoyl-OPC4-CoA + FADH2  (cytosol)
   Genes: K00232

36. rxn07687
   3-Hydroxy-OPC4-CoA -> trans-2-Enoyl-OPC4-CoA + H2O  (cytosol)
   Genes: K10527

37. rxn07681
   OPC6-CoA + Acetyl-CoA -> CoA + 3-Oxo-OPC8-CoA  (cytosol)
   Genes: K00632 or K07513

38. rxn07682
   OPC6-CoA + FAD -> trans-2-Enoyl-OPC6-CoA + FADH2  (cytosol)
   Genes: K00232

39. S-adenosyl-L-methionine:jasmonate O-methyltransferase
   S-Adenosyl-L-methionine + (-)-Jasmonic acid -> S-Adenosyl-L-homocysteine + Methyl jasmonate  (cytosol)
   Genes: K08241

40. dimethylallyl-diphosphate:dimethylallyl-diphosphate dimethylallyltransferase (chrysanthemyl-diphosphate-forming)
   2 Dimethylallyl diphosphate -> Diphosphate + Chrysanthemyl diphosphate  (cytosol)
   Genes: K29095

41. R13653
   Chrysanthemyl diphosphate + H2O -> Chrysanthemol + Diphosphate  (cytosol)
   Genes: K29095

42. R13654
   Chrysanthemol + NAD+ -> Chrysanthemal + NADH + H+  (cytosol)
   Genes: K29097

43. R13656
   Chrysanthemal + NADP+ + H2O -> Chrysanthemic acid + NADPH + H+  (cytosol)
   Genes: K29098

44. R13657
   Chrysanthemic acid -> Chrysanthemoyl-CoA  (cytosol)

45. R13655
   Chrysanthemal + NAD+ + H2O -> Chrysanthemic acid + NADH + H+  (cytosol)
   Genes: K29098

46. R13652
   Chrysanthemol -> 10-Carboxychrysanthemol  (cytosol)
   Genes: K29096

47. R13660
   10-Carboxychrysanthemol + NAD+ -> 10-Carboxychrysanthemal + NADH + H+  (cytosol)
   Genes: K29097

48. R13661
   10-Carboxychrysanthemal + NAD+ + H2O -> 10-Carboxychrysanthemic acid + NADH + H+  (cytosol)
   Genes: K29098

49. R13659
   10-Carboxychrysanthemic acid -> Pyrethric acid  (cytosol)
   Genes: K29099

50. R13658
   Pyrethric acid -> Pyrethroyl-CoA  (cytosol)

51. R13662
   10-Carboxychrysanthemal + NADP+ + H2O -> 10-Carboxychrysanthemic acid + NADPH + H+  (cytosol)
   Genes: K29098

52. rxn07650
   Phosphatidylcholine + H2O -> 2-Acyl-sn-glycero-3-phosphocholine + (9Z,12Z,15Z)-Octadecatrienoic acid  (cytosol)
   Genes: K01058 or K06900 or K16817 or K16818 or K22389

53. rxn07685
   OPC4-CoA + Acetyl-CoA -> CoA + 3-Oxo-OPC6-CoA  (cytosol)
   Genes: K00632 or K07513

54. rxn07692
   (+)-7-Isojasmonic acid CoA + H2O -> CoA + (+)-7-Isojasmonic acid  (cytosol)

55. rxn07688
   3-Hydroxy-OPC4-CoA + NAD+ -> 3-Oxo-OPC4-CoA + NADH + H+  (cytosol)
   Genes: K10527

56. (9S,13S)-10,11-dihydro-12-oxo-15-phytoenoate:NADP+ 4-oxidoreductasee
   (9S,13S,15Z)-12-Oxo-10,11-dihydrophyto-15-enoate + NADP+ -> (9S,13S,15Z)-12-Oxophyto-10,15-dienoate + NADPH + H+  (cytosol)
   Genes: K05894

57. rxn07684
   3-Hydroxy-OPC6-CoA + NAD+ -> 3-Oxo-OPC6-CoA + NADH + H+  (cytosol)
   Genes: K10527

58. rxn07689
   (+)-7-Isojasmonic acid CoA + Acetyl-CoA -> CoA + 3-Oxo-OPC4-CoA  (cytosol)
   Genes: K00632 or K07513